ecModel_batch (SysBioChalmers/EnzymeConstrained_humanModels): Beta oxidation of branched-chain fatty acids (mitochondrial)
Organism: Homo sapiens
13 reactions and 9 genes.

1. (No1) (HMR_3522No1)
   4(R),8-dimethyl-nonanoyl-CoA [mitochondria] + FAD [mitochondria] + 1.4468e-05 prot_P11310 [extracellular] → 4(R),8-dimethyl-trans-2-nonenoyl-CoA [mitochondria] + FADH2 [mitochondria]
   Genes: ACADM

2. (No1) (HMR_3523No1)
   4(R),8-dimethyl-trans-2-nonenoyl-CoA [mitochondria] + H2O [mitochondria] + 4.9017e-08 prot_P30084 [extracellular] + 4.9017e-08 prot_P40939 [extracellular] + 4.9017e-08 prot_Q08426 [extracellular] → 3(S)-hydroxy-4(R),8-dimethyl-nonanoyl-CoA [mitochondria]
   Genes: HADHA and EHHADH and ECHS1

3. (No1) (HMR_3524No1)
   3(S)-hydroxy-4(R),8-dimethyl-nonanoyl-CoA [mitochondria] + NAD+ [mitochondria] + 1.5288e-07 prot_P40939 [extracellular] + 1.5288e-07 prot_Q16836 [extracellular] + 1.5288e-07 prot_Q99714 [extracellular] → 3-oxo-4(R),8-dimethyl-nonanoyl-CoA [mitochondria] + H+ [mitochondria] + NADH [mitochondria]
   Genes: HSD17B10 and HADHA and HADH

4. (No1) (HMR_3525No1)
   3-oxo-4(R),8-dimethyl-nonanoyl-CoA [mitochondria] + CoA [mitochondria] + 1.8769e-05 prot_P40939 [extracellular] + 1.8769e-05 prot_P42765 [extracellular] + 1.8769e-05 prot_P55084 [extracellular] → 2(R),6-dimethyl-heptanoyl-CoA [mitochondria] + acetyl-CoA [mitochondria]
   Genes: HADHA and HADHB and ACAA2

5. (No1) (HMR_3526No1)
   2(R),6-dimethyl-heptanoyl-CoA [mitochondria] + 4.5612e-06 prot_Q9UHK6 [extracellular] → 2(S),6-dimethyl-heptanoyl-CoA [mitochondria]
   Genes: AMACR

6. (No1) (HMR_3527No1)
   2(S),6-dimethyl-heptanoyl-CoA [mitochondria] + FAD [mitochondria] + 1.4468e-05 prot_P11310 [extracellular] → 2,6-dimethyl-trans-2-heptenoyl-CoA [mitochondria] + FADH2 [mitochondria]
   Genes: ACADM

7. (No1) (HMR_3528No1)
   2,6-dimethyl-trans-2-heptenoyl-CoA [mitochondria] + H2O [mitochondria] + 4.9017e-08 prot_P30084 [extracellular] + 4.9017e-08 prot_P40939 [extracellular] + 4.9017e-08 prot_Q08426 [extracellular] → 3(S)-hydroxy-2(S),6-dimethyl-heptanoyl-CoA [mitochondria]
   Genes: HADHA and EHHADH and ECHS1

8. (No1) (HMR_3529No1)
   3(S)-hydroxy-2(S),6-dimethyl-heptanoyl-CoA [mitochondria] + NAD+ [mitochondria] + 1.5288e-07 prot_P40939 [extracellular] + 1.5288e-07 prot_Q16836 [extracellular] + 1.5288e-07 prot_Q99714 [extracellular] → 3-oxo-(2S)-methylisocapryloyl-CoA [mitochondria] + H+ [mitochondria] + NADH [mitochondria]
   Genes: HSD17B10 and HADHA and HADH

9. (No1) (HMR_3530No1)
   3-oxo-(2S)-methylisocapryloyl-CoA [mitochondria] + CoA [mitochondria] + 1.8769e-05 prot_P40939 [extracellular] + 1.8769e-05 prot_P42765 [extracellular] + 1.8769e-05 prot_P55084 [extracellular] → 4-methyl-pentanoyl-CoA [mitochondria] + propanoyl-CoA [mitochondria]
   Genes: HADHA and HADHB and ACAA2

10. (No1) (HMR_3531No1)
   4-methyl-pentanoyl-CoA [mitochondria] + FAD [mitochondria] + 1.4468e-05 prot_P11310 [extracellular] → 4-methyl-trans-2-pentenoyl-CoA [mitochondria] + FADH2 [mitochondria]
   Genes: ACADM

11. (No1) (HMR_3532No1)
   4-methyl-trans-2-pentenoyl-CoA [mitochondria] + H2O [mitochondria] + 4.9017e-08 prot_P30084 [extracellular] + 4.9017e-08 prot_P40939 [extracellular] + 4.9017e-08 prot_Q08426 [extracellular] → 3(S)-hydroxy-4-methyl-pentanoyl-CoA [mitochondria]
   Genes: HADHA and EHHADH and ECHS1

12. (No1) (HMR_3533No1)
   3(S)-hydroxy-4-methyl-pentanoyl-CoA [mitochondria] + NAD+ [mitochondria] + 1.5288e-07 prot_P40939 [extracellular] + 1.5288e-07 prot_Q16836 [extracellular] + 1.5288e-07 prot_Q99714 [extracellular] → 3-oxo-4-methyl-pentanoyl-CoA [mitochondria] + H+ [mitochondria] + NADH [mitochondria]
   Genes: HSD17B10 and HADHA and HADH

13. (No1) (HMR_3534No1)
   3-oxo-4-methyl-pentanoyl-CoA [mitochondria] + CoA [mitochondria] + 1.8769e-05 prot_P40939 [extracellular] + 1.8769e-05 prot_P42765 [extracellular] + 1.8769e-05 prot_P55084 [extracellular] → acetyl-CoA [mitochondria] + isobutyryl-CoA [mitochondria]
   Genes: HADHA and HADHB and ACAA2

Genes: ACADM, HADHA, EHHADH, ECHS1, HSD17B10, HADH, HADHB, ACAA2, AMACR